Cardiolipin Biosynthesis CL(i-12:0/i-14:0/i-15:0/i-17:0) (SMP0051882, PW052790)

Organism: Homo sapiens
Category: Disease

Description
Cardiolipin (CL) is an important component of the inner mitochondrial membrane where it constitutes about 20% of the total lipid composition. It is essential for the optimal function of numerous enzymes that are involved in mitochondrial energy metabolism. (Wikipedia) Cardiolipin biosynthesis occurs mainly in the mitochondria, but there also exists an alternative synthesis route for CDP-diacylglycerol that takes place in the endoplasmic reticulum. This second route may supplement this pathway. All membrane-localized enzymes are coloured dark green in the image. First, dihydroxyacetone phosphate (or glycerone phosphate) from glycolysis is used by the cytosolic enzyme glycerol-3-phosphate dehydrogenase [NAD(+)] to synthesize sn-glycerol 3-phosphate. Second, the mitochondrial outer membrane enzyme glycerol-3-phosphate acyltransferase esterifies an acyl-group to the sn-1 position of sn-glycerol 3-phosphate to form 1-acyl-sn-glycerol 3-phosphate (lysophosphatidic acid or LPA). Third, the enzyme 1-acyl-sn-glycerol-3-phosphate acyltransferase converts LPA into phosphatidic acid (PA or 1,2-diacyl-sn-glycerol 3-phosphate) by esterifying an acyl-group to the sn-2 position of the glycerol backbone. PA is then transferred to the inner mitochondrial membrane to continue cardiolipin synthesis. Fourth, magnesium-dependent phosphatidate cytidylyltransferase catalyzes the conversion of PA into CDP-diacylglycerol. Fifth, CDP-diacylglycerol--glycerol-3-phosphate 3-phosphatidyltransferase synthesizes phosphatidylglycerophosphate (PGP). Sixth, phosphatidylglycerophosphatase and protein-tyrosine phosphatase dephosphorylates PGP to form phosphatidylglycerol (PG). Last, cardiolipin synthase catalyzes the synthesis of cardiolipin by transferring a phosphatidyl group from a second CDP-diacylglycerol to PG. It requires a divalent metal cation cofactor. Newly synthesized cardiolipins undergo remodeling, a process carried out by the enzyme tafazzin. A mutated tafazzin gene disrupts this post-synthetic remodeling and causes Barth syndrome (BTHS), an X-linked human disease (PMID: 16973164). BTHS patients seem to lack acyl specificity and consequently, many potential cardiolipin species can exist (PMID: 16226238).

Proteins
Phosphatidate cytidylyltransferase 2 (CDS2, O95674); Cardiolipin synthase (CRLS1, Q9UJA2); CDP-diacylglycerol--glycerol-3-phosphate 3-phosphatidyltransferase, mitochondrial (PGS1, Q32NB8); Glycerol-3-phosphate acyltransferase 1, mitochondrial (GPAM, Q9HCL2); Glycerol-3-phosphate dehydrogenase [NAD(+)], cytoplasmic (GPD1, P21695); Phosphatidylglycerophosphatase and protein-tyrosine phosphatase 1 (PTPMT1, Q8WUK0); 1-acyl-sn-glycerol-3-phosphate acyltransferase epsilon (AGPAT5, Q9NUQ2)

Metabolites
CDP-DG(i-12:0/i-14:0); CDP-DG(i-15:0/i-17:0); CL(i-12:0/i-14:0/i-15:0/i-17:0); Coenzyme A; Cytidine monophosphate; Cytidine triphosphate; Dihydroxyacetone phosphate; Glycerol 3-phosphate; Hydrogen Ion; Isododecanoyl-CoA; Isotetradecanoyl-CoA; LPA(i-12:0/0:0); NAD; NADH; PA(i-12:0/i-14:0); PG(i-12:0/i-14:0); PGP(i-12:0/i-14:0); Phosphate; Pyrophosphate; Water

Reactions
1. NADH + Dihydroxyacetone phosphate + Hydrogen Ion => NAD + Glycerol 3-phosphate; catalysed by Glycerol-3-phosphate dehydrogenase [NAD(+)], cytoplasmic (GPD1)
2. Isododecanoyl-CoA + Glycerol 3-phosphate => Coenzyme A + LPA(i-12:0/0:0); catalysed by Glycerol-3-phosphate acyltransferase 1, mitochondrial (GPAM)
3. LPA(i-12:0/0:0) + Isotetradecanoyl-CoA => Coenzyme A + PA(i-12:0/i-14:0); catalysed by 1-acyl-sn-glycerol-3-phosphate acyltransferase epsilon (AGPAT5)
4. PA(i-12:0/i-14:0) + Cytidine triphosphate => Pyrophosphate + CDP-DG(i-12:0/i-14:0); catalysed by Phosphatidate cytidylyltransferase 2 (CDS2); EC 2.7.7.41
5. Glycerol 3-phosphate + CDP-DG(i-12:0/i-14:0) => Cytidine monophosphate + PGP(i-12:0/i-14:0); catalysed by CDP-diacylglycerol--glycerol-3-phosphate 3-phosphatidyltransferase, mitochondrial (PGS1); EC 2.7.8.5
6. PGP(i-12:0/i-14:0) + Water => PG(i-12:0/i-14:0) + Phosphate; catalysed by Phosphatidylglycerophosphatase and protein-tyrosine phosphatase 1 (PTPMT1)
7. CDP-DG(i-15:0/i-17:0) + PG(i-12:0/i-14:0) => Cytidine monophosphate + CL(i-12:0/i-14:0/i-15:0/i-17:0); catalysed by Cardiolipin synthase (CRLS1)

Linked pathways
Glycolysis via Dihydroxyacetone phosphate

References
PMID 16678169, PMID 21173190, PMID 22409430, PMID 18238778, PMID 16460752, PMID 24549054, PMID 7772607, PMID 14702039, PMID 17974005